Pathway: Glycine, serine and threonine metabolism - Chlamydia psittaci WC
KEGG pathway cpsw00260
Organism: Chlamydia psittaci WC (Prokaryotes > Bacteria > Chlamydiota > Chlamydia)
Projected from a reference pathway through KEGG orthologs, so not all of it need apply to this organism.
Class: Metabolism > Amino acid metabolism

Reactions
- L-Aspartate => 4-Phospho-L-aspartate. ATP + L-Aspartate <=> ADP + 4-Phospho-L-aspartate (R00480, EC 2.7.2.4). Catalysed by aspartate kinase: B603_0766.
- 4-Phospho-L-aspartate => L-Aspartate 4-semialdehyde. L-Aspartate 4-semialdehyde + Orthophosphate + NADP+ <=> 4-Phospho-L-aspartate + NADPH + H+ (R02291, EC 1.2.1.11). Catalysed by aspartate-semialdehyde dehydrogenase: asd (B603_0767).
- Glycine <=> L-Serine. 5,10-Methylenetetrahydrofolate + Glycine + H2O <=> Tetrahydrofolate + L-Serine (R00945, EC 2.1.2.1). Catalysed by glycine hydroxymethyltransferase: glyA (B603_0253).
- Dihydrolipoylprotein => Lipoylprotein. Dihydrolipoylprotein + NAD+ <=> Lipoylprotein + NADH + H+ (R03815, EC 1.8.1.4). Catalysed by dihydrolipoyl dehydrogenase: lpdA (B603_1007).
- L-Serine => Phosphatidylserine. CDP-diacylglycerol + L-Serine <=> CMP + Phosphatidylserine (R01800, EC 2.7.8.8). Catalysed by CDP-diacylglycerol---serine O-phosphatidyltransferase: B603_0837.
- 2-Phospho-D-glycerate <=> 3-Phospho-D-glycerate (R01518, EC 5.4.2.11). Catalysed by 2,3-bisphosphoglycerate-dependent phosphoglycerate mutase: gpm1 (B603_0974).

Other genes on the map
- gcvH (B603_0396): glycine cleavage system H protein [K02437]
